Inositol phosphate metabolism in Mycobacterium tuberculosis (strain ATCC 35801 / TMC 107 / Erdman)
Subsystem of Path2Models BMID000000142448, a genome-scale metabolic model of Mycobacterium tuberculosis (strain ATCC 35801 / TMC 107 / Erdman). It holds 8 reactions and 9 genes.
The model assigns no subsystems; reactions are grouped by the KEGG pathway of their KEGG reaction, so a group may be only a fragment of its pathway. Arrows are two-way because the pipeline did not curate directions.

1. D-glyceraldehyde-3-phosphate aldose-ketose-isomerase (MNXR5115_i), EC 5.3.1.1
   glycerone phosphate ⇌ D-glyceraldehyde 3-phosphate  (intracellular)
   Genes: ERDMAN_1596

2. 1D-myo-inositol-3-phosphate lyase (isomerizing) (MNXR60386_i), EC 5.5.1.4
   beta-D-glucose 6-phosphate(2-) ⇌ 1D-myo-inositol 3-phosphate(2-)  (intracellular)
   Genes: ERDMAN_0055

3. 1D-myo-Inositol 3-phosphate phosphohydrolase (MNXR3546_i), EC 3.1.3.25
   H2O + 1D-myo-inositol 3-phosphate(2-) ⇌ myo-inositol + phosphate  (intracellular)
   Genes: ERDMAN_1764 or ERDMAN_2964

4. 1D-myo-Inositol 4-phosphate phosphohydrolase (MNXR3547_i), EC 3.1.3.25
   H2O + 1D-myo-inositol 4-phosphate(2-) ⇌ myo-inositol + phosphate  (intracellular)
   Genes: ERDMAN_1764 or ERDMAN_2964

5. 1D-myo-Inositol 1-phosphate phosphohydrolase (MNXR3542_i), EC 3.1.3.25
   H2O + 1D-myo-inositol 1-phosphate(2-) ⇌ myo-inositol + phosphate  (intracellular)
   Genes: ERDMAN_1764 or ERDMAN_2964

6. 1-Phosphatidyl-D-myo-inositol inositolphosphohydrolase (MNXR15313_i), EC 3.1.4.3, 4.6.1.13
   H2O + a 1-phosphatidyl-1D-myo-inositol ⇌ 1,2-diacyl-sn-glycerol + 1D-myo-inositol 1-phosphate(2-)  (intracellular)
   Genes: ERDMAN_1935 or ERDMAN_2579 or ERDMAN_2580 or ERDMAN_2581

7. 3-Oxopropanoate:NAD+ oxidoreductase (decarboxylating, CoA-acetylating) (MNXR3607_i), EC 1.2.1.-, 1.2.1.18, 1.2.1.27
   CoA + 3-oxopropanoate + NAD(+) ⇌ NADH(2-) + CO(2) + acetyl-CoA(4-)  (intracellular)
   Genes: ERDMAN_0833

8. 3-Oxopropanoate:NADP+ oxidoreductase (decarboxylating, CoA-acetylating) (MNXR5704_i), EC 1.2.1.-, 1.2.1.18
   CO(2) + acetyl-CoA(4-) + NADPH ⇌ CoA + 3-oxopropanoate + NADP(+)  (intracellular)
   Genes: ERDMAN_0833